One subsystem of Fig3A_workspace (cristalzucsd/Achromobacter_xylosoxidans), a genome-scale metabolic model of Achromobacter: 18 reactions and 22 genes.
The model file names no subsystems; reactions are grouped by the subsystem or pathway that their identifiers have in BiGG, VMH, KEGG or MetaCyc, so a group may be only a fragment of its pathway.

- 3-Sulfino-L-alanine + 2-Oxoglutarate + H+ <-> 3-Sulfinopyruvate + L-Glutamate in the cytosol. 3-sulfino-alanine transaminase (irreversible) (EC 2.6.1.1), no gene assigned. MetaNetX MNXR94980.
- Cys Gly + H2O -> L-Cysteine + Glycine in the cytosol. Alanyl aminopeptidase (cys-gly) (EC 3.4.11.1, 3.4.11.2, 3.4.11.23, 3.4.13.-, 3.4.13.18), encoded by G_fig_222_273_peg_1100 [fig_222_273_peg_1100] or G_fig_222_273_peg_1422 [fig_222_273_peg_1422] or G_fig_222_273_peg_1740 [fig_222_273_peg_1740] or G_fig_222_273_peg_3866 [fig_222_273_peg_3866] or (G_fig_222_273_peg_2643 [fig_222_273_peg_2643] and G_fig_222_273_peg_3501 [fig_222_273_peg_3501]). Rhea 28783, 28784; KEGG R00899; MetaNetX MNXR95828.
- L-Cysteine + H2O -> Hydrogen sulfide + Ammonium + Pyruvate in the cytosol. Cysteine Desulfhydrase (EC 4.4.1.1, 4.4.1.28, 4.4.1.8), encoded by G_fig_222_273_peg_3523 [fig_222_273_peg_3523] or G_fig_222_273_peg_6052 [fig_222_273_peg_6052]. Rhea 24931, 24932; KEGG R00782; MetaNetX MNXR96994.
- O-Acetyl-L-serine + Hydrogen sulfide -> Acetate + L-Cysteine + H+ in the cytosol. Cysteine synthase (EC 2.5.1.47, 2.5.1.65), encoded by G_fig_222_273_peg_1572 [fig_222_273_peg_1572] or G_fig_222_273_peg_6081 [fig_222_273_peg_6081]. Rhea 14829, 14830; KEGG R00897; MetaNetX MNXR97007.
- L-Cysteine <-> L-Alanine + Sulfur in the cytosol. Cysteine desulfurase, encoded by G_fig_222_273_peg_3866 [fig_222_273_peg_3866]. MetaNetX MNXR138195.
- 2-Oxoglutarate + L-Cysteine -> L-Glutamate + Mercaptopyruvate in the cytosol. Cysteine transaminase (EC 2.6.1.1, 2.6.1.3), encoded by G_fig_222_273_peg_2835 [fig_222_273_peg_2835] or G_fig_222_273_peg_646 [fig_222_273_peg_646]. Rhea 17441, 17442; KEGG R00895, R00896; MetaNetX MNXR96990.
- Hydrogen cyanide + Mercaptopyruvate -> H+ + Pyruvate + Thiocyanate in the cytosol. 3-mercaptopyruvate sulfurtransferase (EC 2.8.1.2), encoded by G_fig_222_273_peg_6051 [fig_222_273_peg_6051]. Rhea 21740, 21741; KEGG R03106; MetaNetX MNXR138585.
- 3-Sulfino-L-alanine + 2-Oxoglutarate + H+ -> 3-Sulfinopyruvate + L-Glutamate in the cytosol. R_ASPA2, encoded by G_fig_222_273_peg_646 [fig_222_273_peg_646].
- D-Cysteine + H2O -> Hydrogen sulfide + Ammonium + Pyruvate in the cytosol. D-cysteine desulfhydrase (EC 4.4.1.15), encoded by G_fig_222_273_peg_3523 [fig_222_273_peg_3523]. Rhea 11268, 11269; KEGG R01874; MetaNetX MNXR96992.
- ATP + GTP + H2O + Sulfate -> Adenosine 5'-phosphosulfate + GDP + Phosphate + Diphosphate in the cytosol. Sulfate adenyltransferase (EC 2.7.7.4), encoded by G_fig_222_273_peg_1592 [fig_222_273_peg_1592]. MetaNetX MNXR104241.
- Adenosine 5'-phosphosulfate + ATP -> ADP + H+ + 3'-Phosphoadenylyl sulfate in the cytosol. Adenylyl-sulfate kinase (EC 2.7.1.25), encoded by G_fig_222_273_peg_1592 [fig_222_273_peg_1592]. Rhea 24152, 24153; KEGG R00509; MetaNetX MNXR95159.
- 3'-Phosphoadenylyl sulfate + Reduced thioredoxin -> 2 H+ + Adenosine 3',5'-bisphosphate + Sulfite + Oxidized thioredoxin in the cytosol. Phosphoadenylyl-sulfate reductase (thioredoxin) (EC 1.8.4.8), encoded by G_fig_222_273_peg_1590 [fig_222_273_peg_1590] or G_fig_222_273_peg_2061 [fig_222_273_peg_2061] or G_fig_222_273_peg_3283 [fig_222_273_peg_3283] or (G_fig_222_273_peg_1590 [fig_222_273_peg_1590] and G_fig_222_273_peg_2061 [fig_222_273_peg_2061]). KEGG R02021; MetaNetX MNXR102376.
- 5 H+ + 3 NADPH + Sulfite -> 3 H2O + Hydrogen sulfide + 3 NADP+ in the cytosol. Sulfite reductase (NADPH2) (EC 1.8.1.2), encoded by G_fig_222_273_peg_3083 [fig_222_273_peg_3083] and G_fig_222_273_peg_5631 [fig_222_273_peg_5631]. Rhea 13801, 13802; KEGG R00858; MetaNetX MNXR104650.
- Glutaredoxin (reduced) + 3'-Phosphoadenylyl sulfate -> Glutaredoxin (oxidized) + 2 H+ + Adenosine 3',5'-bisphosphate + Sulfite in the cytosol. Phosphoadenylyl-sulfate reductase (glutaredoxin) (EC 1.8.4.8), encoded by G_fig_222_273_peg_1590 [fig_222_273_peg_1590] or G_fig_222_273_peg_5690 [fig_222_273_peg_5690] or (G_fig_222_273_peg_1590 [fig_222_273_peg_1590] and G_fig_222_273_peg_5690 [fig_222_273_peg_5690]). MetaNetX MNXR102377.
- Acetyl-CoA + L-Serine <-> O-Acetyl-L-serine + CoA in the cytosol. Serine O-acetyltransferase (EC 2.3.1.30), encoded by G_fig_222_273_peg_5896 [fig_222_273_peg_5896]. Rhea 24560, 24561; KEGG R00586; MetaNetX MNXR104275.
- O-Acetyl-L-serine + Reduced thioredoxin + Thiosulfate -> Acetate + L-Cysteine + H+ + Sulfite + Oxidized thioredoxin in the cytosol. Cysteine synthase  Thiosulfate (EC 2.5.1.47, 2.5.1.49, 4.2.99.8), encoded by G_fig_222_273_peg_3540 [fig_222_273_peg_3540]. KEGG R04859; MetaNetX MNXR95636.
- O-Acetyl-L-serine + Thiosulfate -> Acetate + S-Sulfo-L-cysteine in the cytosol. O-acetyl-L-serine sulfhydrylase (EC 2.5.1.47), encoded by G_fig_222_273_peg_1572 [fig_222_273_peg_1572]. Rhea 30891, 30892; KEGG R03132; MetaNetX MNXR95415.
- 2 Reduced glutathione + S-Sulfo-L-cysteine -> L-Cysteine + Oxidized glutathione + H+ + Sulfite in the cytosol. S-sulfo-L-cysteine sulfite lyase, no gene assigned. MetaNetX MNXR104299.

Genes: G_fig_222_273_peg_1592, G_fig_222_273_peg_3540, G_fig_222_273_peg_1100, G_fig_222_273_peg_1422, G_fig_222_273_peg_1740, G_fig_222_273_peg_3866, G_fig_222_273_peg_2643, G_fig_222_273_peg_3501, G_fig_222_273_peg_646, G_fig_222_273_peg_3523, G_fig_222_273_peg_6052, G_fig_222_273_peg_1572, G_fig_222_273_peg_6081, G_fig_222_273_peg_2835, G_fig_222_273_peg_6051, G_fig_222_273_peg_1590, G_fig_222_273_peg_2061, G_fig_222_273_peg_3283, G_fig_222_273_peg_5690, G_fig_222_273_peg_5896, G_fig_222_273_peg_3083, G_fig_222_273_peg_5631

Subsystem: Cysteine Metabolism